One subsystem of AGORA2 Escherichia coli MS 185 1, a genome-scale metabolic model of Escherichia coli MS 185 1, version 2.01: 31 reactions and 37 genes.

- 2 isobutyryl-CoA(4-) + O2 -> 2 2-Methylprop-2-enoyl-CoA + 2 Water in the cytosol. acyl-CoA dehydrogenase (Isobutiryl-CoA) (EC 1.3.8.1), encoded by HMPREF9549_RS22510.
- L-leucine <-> (3R)-beta-Leucine in the cytosol. (2S)-alpha-Leucine 2,3-aminomutase, encoded by HMPREF9549_RS09590.
- (R)-2,3-Dihydroxy-3-methylbutanoate -> 3-methyl-2-oxobutanoate + Water in the cytosol. dihydroxy-acid dehydratase (2,3-dihydroxy-3-methylbutanoate) (EC 4.2.1.9), encoded by 749546.3.1321.peg.
- 3-Carboxy-3-hydroxy-4-methylpentanoate + Coenzyme A + proton <-> 3-methyl-2-oxobutanoate + Acetyl-CoA + Water in the cytosol. 3-methyl-2-oxobutanoate synthase (EC 2.3.3.13, 4.1.3.12), encoded by 749546.3.2382.peg.
- 2-Oxoglutarate + L-valine <-> 3-methyl-2-oxobutanoate + L-glutamate in the cytosol. Valine Transaminase (EC 2.6.1.42, 2.6.1.6), encoded by 749546.3.1322_18.peg.
- Pyruvate + L-valine <-> 3-methyl-2-oxobutanoate + L-alanine in the cytosol. Valine-pyruvate aminotransferase, reversible (EC 2.6.1.66), encoded by 749546.3.1070.peg.
- 2-Oxoglutarate + L-isoleucine <-> 3-methyl-2-oxopentanoate + L-glutamate in the cytosol. Isoleucine Transaminase (EC 2.6.1.42), encoded by 749546.3.1322_18.peg.
- 3-methyl-2-oxopentanoate + Coenzyme A + Nicotinamide adenine dinucleotide -> 2-methylbutanoyl-CoA(4-) + Carbon dioxide + Nicotinamide adenine dinucleotide - reduced in the cytosol. 2-oxoisovalerate dehydrogenase (acylating; 3-methyl-2-oxopentanoate) (EC 1.2.1.25), no gene assigned.
- 2 2-methylbutanoyl-CoA(4-) + O2 -> 2 2-methylcrotonoyl-CoA(4-) + 2 Water in the cytosol. (S)-2-methylbutanoyl-CoA:oxygen 2,3-oxidoreductase (EC 1.3.8.1), encoded by HMPREF9549_RS22510.
- 2-Oxoglutarate + L-leucine <-> 4-methyl-2-oxopentanoate + L-glutamate in the cytosol. Leucine Transaminase (EC 2.6.1.42, 2.6.1.6, 2.6.1.67), encoded by 749546.3.1322_18.peg.
- 4-methyl-2-oxopentanoate + Coenzyme A + Nicotinamide adenine dinucleotide <-> Carbon dioxide + Isovaleryl-CoA + Nicotinamide adenine dinucleotide - reduced in the cytosol. 2-oxoisovalerate dehydrogenase (acylating; 4-methyl-2-oxopentaoate) (EC 1.2.1.25), no gene assigned.
- 3-hydroxy-2-methylpropanoate + Nicotinamide adenine dinucleotide -> 2-methyl-3-oxopropanoate + proton + Nicotinamide adenine dinucleotide - reduced in the cytosol. 3 hydroxyisobutyrate dehydrogenase (EC 1.1.1.31), encoded by HMPREF9549_RS17100 or HMPREF9549_RS09235.
- D-erythro-3-Methylmalate + Nicotinamide adenine dinucleotide -> 2-Oxobutanoate + Carbon dioxide + Nicotinamide adenine dinucleotide - reduced in the cytosol. (2R,3S)-3-methylmalate:NAD+ oxidoreductase, encoded by 749546.3.2381.peg.
- 2-Oxobutanoate + Hydroxy ethyl Thiamin diphosphate <-> (S)-2-Aceto-2-hydroxybutanoate + Thiamine diphosphate in the cytosol. (S)-2-Aceto-2-hydroxybutanoate pyruvate-lyase (carboxylating) (EC 2.2.1.6), encoded by 749546.3.1323_7.peg or 749546.3.1324_6.peg or 749546.3.1452_7.peg or 749546.3.1453_6.peg or 749546.3.2386_6.peg or 749546.3.2387_7.peg or 749546.3.357_7.peg.
- (S)-2-Aceto-2-hydroxybutanoate <-> (R)-3-Hydroxy-3-methyl-2-oxopentanoate in the cytosol. (S)-2-Aceto-2-hydroxybutanoate isomerase (EC 1.1.1.86, 5.4.99.3), encoded by (WP_000024951.1 or HMPREF9549_RS16640) or (WP_000024951.1 or HMPREF9549_RS16640).
- (R)-2,3-Dihydroxy-3-methylpentanoate + Nicotinamide adenine dinucleotide phosphate <-> (R)-3-Hydroxy-3-methyl-2-oxopentanoate + proton + Nicotinamide adenine dinucleotide phosphate - reduced in the cytosol. (R)-2,3-Dihydroxy-3-methylpentanoate:NADP+ oxidoreductase (EC 1.1.1.86), encoded by (WP_000024951.1 or HMPREF9549_RS16640) or (WP_000024951.1 or HMPREF9549_RS16640).
- (S)-2-Aceto-2-hydroxybutanoate + proton + Nicotinamide adenine dinucleotide phosphate - reduced <-> (R)-2,3-Dihydroxy-3-methylpentanoate + Nicotinamide adenine dinucleotide phosphate in the cytosol. ketol-acid reductoisomerase (2-Acetolactate) (EC 1.1.1.86), encoded by 749546.3.1318.peg.
- (R)-2,3-Dihydroxy-3-methylpentanoate -> 3-methyl-2-oxopentanoate + Water in the cytosol. Dihydroxy-acid dehydratase (2,3-dihydroxy-3-methylpentanoate) (EC 4.2.1.9), encoded by 749546.3.1321.peg.
- proton + Pyruvate + Thiamine diphosphate -> Carbon dioxide + Hydroxy ethyl Thiamin diphosphate in the cytosol. pyruvatethiamin diphosphate acetaldehydetransferase (EC 2.2.1.6), encoded by ((HMPREF9549_RS16610 or HMPREF9549_RS11850 or HMPREF9549_RS16010) and (WP_001252744.1 or HMPREF9549_RS0122705 or HMPREF9549_RS0122700 or HMPREF9549_RS11845 or HMPREF9549_RS16015 or HMPREF9549_RS16615)) or HMPREF9549_RS05705 or (WP_000751634.1 or WP_000168476.1 or WP_001315617.1).
- (S)-2-Acetolactate + Thiamine diphosphate <-> Hydroxy ethyl Thiamin diphosphate + Pyruvate in the cytosol. 2-Acetolactate pyruvate-lyase (carboxylating) (EC 2.2.1.6), encoded by 749546.3.1323_7.peg or 749546.3.1324_6.peg or 749546.3.1452_7.peg or 749546.3.1453_6.peg or 749546.3.2386_6.peg or 749546.3.2387_7.peg or 749546.3.357_7.peg.
- proton + 2 Pyruvate -> (S)-2-Acetolactate + Carbon dioxide in the cytosol. acetolactate synthase (EC 2.2.1.6), encoded by WP_000751634.1 or WP_000168476.1 or WP_001315617.1.
- (S)-2-Acetolactate <-> 2-Oxo-3-hydroxyisovalerate in the cytosol. (S)-2-Acetolactate isomerase (EC 5.4.99.3, 1.1.1.86), encoded by 749546.3.1318.peg.
- (R)-2,3-Dihydroxy-3-methylbutanoate + Nicotinamide adenine dinucleotide phosphate <-> 2-Oxo-3-hydroxyisovalerate + proton + Nicotinamide adenine dinucleotide phosphate - reduced in the cytosol. ketol-acid reductoisomerase (2,3-dihydroxy-3-methylbutanoate) (EC 1.1.1.86), encoded by 749546.3.1318.peg.
- (R)-2,3-Dihydroxy-3-methylbutanoate + Nicotinamide adenine dinucleotide phosphate <-> (S)-2-Acetolactate + proton + Nicotinamide adenine dinucleotide phosphate - reduced in the cytosol. ketol-acid reductoisomerase (2,3-dihydroxy-3-methylbutanoate) (EC 1.1.1.86), encoded by 749546.3.1318.peg.
- S-Acetyldihydrolipoamide + Thiamine diphosphate -> Hydroxy ethyl Thiamin diphosphate + lipoamide in the cytosol. Lipoamide synthase (EC 1.2.4.1), encoded by HMPREF9549_RS05705.
- 3-Carboxy-2-hydroxy-4-methylpentanoate + Nicotinamide adenine dinucleotide <-> 3-Carboxy-4-methyl-2-oxopentanoate + proton + Nicotinamide adenine dinucleotide - reduced in the cytosol. 3-isopropylmalate dehydrogenase (EC 1.1.1.85), encoded by 749546.3.2381.peg.
- 3-Carboxy-4-methyl-2-oxopentanoate + proton -> 4-methyl-2-oxopentanoate + Carbon dioxide in the cytosol. 2-Oxo-4-methyl-3-carboxypentanoate decarboxylation (EC 1.1.1.85), no gene assigned.
- 3-Carboxy-2-hydroxy-4-methylpentanoate <-> 2-Isopropylmaleate + Water in the cytosol. 3-isopropylmalate dehydratase (EC 4.2.1.33), encoded by 749546.3.2379_16.peg or 749546.3.2380_15.peg.
- 2-Isopropylmaleate + Water <-> 3-Carboxy-3-hydroxy-4-methylpentanoate in the cytosol. 2-isopropylmalate hydratase (EC 4.2.1.33), encoded by 749546.3.2379_16.peg or 749546.3.2380_15.peg.
- 2-methylacetoacetyl-CoA(4-) + Coenzyme A -> Acetyl-CoA + Propanoyl-CoA in the cytosol. 2-Methylacetyl-CoA thiolase (EC 2.3.1.16), encoded by WP_000438745.1 or HMPREF9549_RS17095.
- L-erythro-3-Methylmalyl-CoA <-> Water + proton + Mesaconyl-CoA in the cytosol. (2R,3S)-2-methylmalyl-CoA hydro-lyase (2-methylfumaryl-CoA-forming), encoded by WP_001059069.1 or HMPREF9549_RS09235 or HMPREF9549_RS17100.

Genes: WP_000024951.1, HMPREF9549_RS16640, 749546.3.2382.peg, 749546.3.1323_7.peg, 749546.3.1324_6.peg, 749546.3.1452_7.peg, 749546.3.1453_6.peg, 749546.3.2386_6.peg, 749546.3.2387_7.peg, 749546.3.357_7.peg, WP_000751634.1, WP_000168476.1, WP_001315617.1, HMPREF9549_RS16610, HMPREF9549_RS11850, HMPREF9549_RS16010, WP_001252744.1, HMPREF9549_RS0122705, HMPREF9549_RS0122700, HMPREF9549_RS11845, HMPREF9549_RS16015, HMPREF9549_RS16615, HMPREF9549_RS05705, HMPREF9549_RS22510, 749546.3.1318.peg, HMPREF9549_RS09590, 749546.3.1321.peg, HMPREF9549_RS17100, HMPREF9549_RS09235, 749546.3.1322_18.peg, 749546.3.2381.peg, 749546.3.2379_16.peg, 749546.3.2380_15.peg, WP_000438745.1, HMPREF9549_RS17095, WP_001059069.1, 749546.3.1070.peg

Subsystem: Valine, leucine, and isoleucine metabolism